Pathway: C5-Branched dibasic acid metabolism - Lactococcus lactis subsp. cremoris UC509.9
KEGG pathway lli00660
Organism: Lactococcus lactis subsp. cremoris UC509.9 (Prokaryotes > Bacteria > Bacilli > Lactococcus)
Genes are placed on KEGG's reference pathway by orthology. The organism may not use every step.
Class: Metabolism > Carbohydrate metabolism

Reactions:
  (R)-2-Methylmalate <=> 2-Methylmaleate. (R)-2-Methylmalate <=> 2-Methylmaleate + H2O (R03896, EC 4.2.1.35). Catalysed by 3-isopropylmalate/(R)-2-methylmalate dehydratase small subunit: leuD (uc509_1237).
  2-Methylmaleate <=> D-erythro-3-Methylmalate. 2-Methylmaleate + H2O <=> D-erythro-3-Methylmalate (R03898, EC 4.2.1.35). Catalysed by 3-isopropylmalate/(R)-2-methylmalate dehydratase small subunit: leuD.
  D-erythro-3-Methylmalate <=> 2-Oxobutanoate. 2-Oxobutanoate + CO2 + NADH + H+ <=> D-erythro-3-Methylmalate + NAD+ (R00994, EC 1.1.1.85). Catalysed by 3-isopropylmalate dehydrogenase: icd (uc509_1232).
  Pyruvate => (S)-2-Acetolactate. (S)-2-Acetolactate + CO2 <=> 2 Pyruvate (R00226, EC 2.2.1.6). Catalysed by acetolactate synthase I/II/III large subunit: als (uc509_1203); acetolactate synthase I/III small subunit: ilvH (uc509_1241).
  (S)-2-Acetolactate => (R)-Acetoin. (S)-2-Acetolactate <=> (R)-Acetoin + CO2 (R02948, EC 4.1.1.5). Catalysed by acetolactate decarboxylase: aldC (uc509_1108), aldB (uc509_1244), aldC (uc509_p8046).
